Sinorhizobium meliloti 1021 (ModelSEED/ProjectNotebooks): Pantothenate and CoA biosynthesis
Organism: Sinorhizobium meliloti 1021
11 reactions and 9 genes.
The model file names no subsystems; reactions are grouped by the subsystem or pathway that their identifiers have in BiGG, VMH, KEGG or MetaCyc, so a group may be only a fragment of its pathway.

reaction | equation | compartment | EC | gene rule | PMID
rxn12510: ATP:pantothenate 4'-phosphotransferase | PAN + ATP <=> ADP + 4-phosphopantothenate | cytosol | 2.7.1.33 | peg_1343 | -
rxn12512: (R)-4'-Phosphopantothenate:L-cysteine ligase | 4-phosphopantothenate + ATP + L-Cysteine => PPi + (R)-4'-Phosphopantothenoyl-L-cysteine + AMP | cytosol | 6.3.2.5, 6.3.2.51 | peg_1652 | -
rxn02341: N-[(R)-4'-Phosphopantothenoyl]-L-cysteine carboxy-lyase | (R)-4'-Phosphopantothenoyl-L-cysteine + H+ => CO2 + Phosphopantetheine | cytosol | 4.1.1.36 | peg_1652 | -
rxn02175: ATP:pantetheine-4'-phosphate adenylyltransferase | ATP + Phosphopantetheine <=> PPi + Dephospho-CoA | cytosol | 2.7.7.3 | peg_2876 | -
rxn00100: ATP:dephospho-CoA 3'-phosphotransferase | ATP + Dephospho-CoA => ADP + CoA | cytosol | 2.7.1.24 | peg_1298 | -
rxn09177: phosphopantothenate-cysteine ligase | 4-phosphopantothenate + CTP + L-Cysteine => PPi + CMP + (R)-4'-Phosphopantothenoyl-L-cysteine | cytosol | 6.3.2.5 | peg_1652 | -
rxn01790: (R)-Pantoate:NADP+ 2-oxidoreductase | NADP + Pantoate <=> 2-Dehydropantoate + NADPH + H+ | cytosol | 1.1.1.169 | peg_3362 | -
rxn00912: 5,10-Methylenetetrahydrofolate:3-methyl-2-oxobutanoate | H2O + 3-Methyl-2-oxobutanoate + 5-10-Methylenetetrahydrofolate <=> Tetrahydrofolate + 2-Dehydropantoate | cytosol | 2.1.2.11 | peg_3455 or peg_5196 | -
rxn06023: CoA:apo-[acyl-carrier-protein] pantetheinephosphotransferase | CoA + apo-ACP <=> ACP + Adenosine 3-5-bisphosphate | cytosol | 2.7.8.-, 2.7.8.7 | peg_2364 | -
rxn02186: 2,3-Dihydroxy-3-methylbutanoate:NADP+ oxidoreductase (isomerizing) | NADPH + ALCTT + H+ <=> NADP + 2,3-Dihydroxy-isovalerate | cytosol | 1.1.1.86 | peg_3362 | -
rxn00898: 2,3-Dihydroxy-3-methylbutanoate hydro-lyase | 2,3-Dihydroxy-isovalerate => H2O + 3-Methyl-2-oxobutanoate | cytosol | 4.2.1.9 | peg_4122 | -